Amino acids and related molecules in Kandleria vitulina DSM 20405
Subsystem of EMBL GEMs Kandleria vitulina DSM 20405, a genome-scale metabolic model of Kandleria vitulina DSM 20405. It holds 6 reactions and 4 genes.
The model file names no subsystems; reactions are grouped by the subsystem or pathway that their identifiers have in BiGG, VMH, KEGG or MetaCyc, so a group may be only a fragment of its pathway.

- Acetyl-CoA + H2O + 2,3,4,5-Tetrahydrodipicolinate => Coenzyme A + N Acetyl L 2 amino 6 oxopimelate in the cytosol. Tetrahydrodipicolinate acetyltransferase (EC 2.3.1.-, 2.3.1.89), encoded by WP_031590126.1.
- L-Glutamate + N Acetyl L 2 amino 6 oxopimelate => 2-Oxoglutarate + N6 Acetyl LL 2 6 diaminopimelate in the cytosol. Acetyl L L diaminopimelate aminotransferase, no gene assigned.
- H2O + N6 Acetyl LL 2 6 diaminopimelate <=> LL-2,6-Diaminoheptanedioate + Acetate in the cytosol. N6 acetyl LL 2 6 diaminoheptanedioate amidohydrolase, encoded by WP_031590127.1.
- D-erythro-1-(Imidazol-4-yl)glycerol 3-phosphate + H+ => H2O + 3-(Imidazol-4-yl)-2-oxopropyl phosphate in the cytosol. Imidazoleglycerol phosphate dehydratase (EC 4.2.1.19), encoded by WP_029071237.1.
- H+ + H2O + 1-(5-Phosphoribosyl)-AMP => 1-(5-Phosphoribosyl)-5-[(5-phosphoribosylamino)methylideneamino]imidazole-4-carboxamide in the cytosol. Phosphoribosyl AMP cyclohydrolase (EC 3.5.4.19), encoded by WP_029071241.1.
- H2O + S-Ribosyl-L-homocysteine => L-Homocysteine + D-Ribose in the cytosol. 5 deoxyribos 5 ylhomocysteinase (EC 4.4.1.21), no gene assigned.